lb-wt_stationary_phaseContext_Model (extrevaro/e-merlin): Glycolysis / Gluconeogenesis
Organism: Pseudomonas putida KT2440
10 reactions and 17 genes.
The model file names no subsystems; reactions are grouped by the subsystem or pathway that their identifiers have in BiGG, VMH, KEGG or MetaCyc, so a group may be only a fragment of its pathway.

1. Enolase, EC 4.2.1.11
   D-Glycerate 2-phosphate <-> H2O + Phosphoenolpyruvate  (cytosol)
   Genes: PP_1612

2. Pyruvate kinase, EC 2.7.1.40
   ADP C10H12N5O10P2 + H+ + Phosphoenolpyruvate -> ATP C10H12N5O13P3 + Pyruvate  (cytosol)
   Genes: PP_1362 or PP_4301

3. Pyruvate dehydrogenase, EC 1.2.1, 1.2.1.51, 1.2.4.1
   CoA + NAD+ + Pyruvate -> Acetyl-CoA + CO2 + NADH  (cytosol)
   Genes: (PP_0338 and PP_0339 and PP_4187) or (PP_0338 and PP_0339 and PP_5366)

4. Phosphoenolpyruvate synthase, EC 2.7.9.2
   ATP C10H12N5O13P3 + H2O + Pyruvate -> AMP C10H12N5O7P + 2 H+ + Phosphate + Phosphoenolpyruvate  (cytosol)
   Genes: PP_2082

5. Glucose-6-phosphate isomerase, EC 5.3.1.9
   D-Glucose 6-phosphate <-> D-Fructose 6-phosphate  (cytosol)
   Genes: PP_1808 or PP_4701

6. Phosphoglycerate mutase, EC 5.4.2.1, 5.4.2.11, 5.4.2.12
   D-Glycerate 2-phosphate <-> 3-Phospho-D-glycerate  (cytosol)
   Genes: PP_5056

7. Phosphoglycerate kinase, EC 2.7.2.3
   3-Phospho-D-glycerate + ATP C10H12N5O13P3 <-> 3-Phospho-D-glyceroyl phosphate + ADP C10H12N5O10P2  (cytosol)
   Genes: PP_4963

8. Glyceraldehyde-3-phosphate dehydrogenase, EC 1.2.1.12, 1.2.1.59
   Glyceraldehyde 3-phosphate + NAD+ + Phosphate <-> 3-Phospho-D-glyceroyl phosphate + H+ + NADH  (cytosol)
   Genes: PP_1009 or PP_2149

9. Glyceraldehyde-3-phosphate dehydrogenase (NAD(P)+) (phosphorylating), EC 1.2.1.13, 1.2.1.59
   3-Phospho-D-glyceroyl phosphate + H+ + NADPH <-> Glyceraldehyde 3-phosphate + NADP+ + Phosphate  (cytosol)
   Genes: PP_0665 or PP_3443

10. Triose-phosphate isomerase, EC 5.3.1.1
   Dihydroxyacetone phosphate <-> Glyceraldehyde 3-phosphate  (cytosol)
   Genes: PP_4715